A KEGG organism pathway
Organism: Citrobacter freundii complex sp. CFNIH3 (Prokaryotes > Bacteria > Enterobacteria > Citrobacter)
Projected from a reference pathway through KEGG orthologs, so not all of it need apply to this organism.

Reaction sequence 1
1) Nitrate => Nitrite. Nitrite + Acceptor + H2O <=> Nitrate + Reduced acceptor (R00798, EC 1.7.99.-). Catalysed by nitrate reductase / nitrite oxidoreductase, alpha subunit: C2U38_10925, C2U38_12005; nitrate reductase / nitrite oxidoreductase, beta subunit: narH (C2U38_10930), narH (C2U38_12000); nitrate reductase gamma subunit: narI (C2U38_10940), narI (C2U38_11990); nitrate reductase (cytochrome): C2U38_16570; nitrate reductase (cytochrome), electron transfer subunit: napB (C2U38_16555). Alternatively: Nitrate + Hydroquinone <=> Nitrite + Quinone + H2O (R09497, EC 1.7.5.1). Catalysed by nitrate reductase / nitrite oxidoreductase, alpha subunit: C2U38_10925, C2U38_12005; nitrate reductase / nitrite oxidoreductase, beta subunit: narH; nitrate reductase gamma subunit: narI. Alternatively: 2 Ferrocytochrome + Nitrate <=> 2 Ferricytochrome + Nitrite + H2O (R03071, EC 1.9.6.1). Catalysed by nitrate reductase (cytochrome): C2U38_16570.
2) Nitrite => Ammonia. Ammonia + 3 NAD+ + 2 H2O <=> Nitrite + 3 NADH + 3 H+ (R00787, EC 1.7.1.15). Catalysed by nitrite reductase (NADH) large subunit: C2U38_01070; nitrite reductase (NADH) small subunit: nirD (C2U38_01065). Alternatively: Ammonia + 2 H2O + 6 Ferricytochrome c <=> Nitrite + 6 Ferrocytochrome c + 6 H+ (R05712, EC 1.7.2.2). Catalysed by nitrite reductase (cytochrome c-552): nrfA (C2U38_23750).

The pathway described above: Nitrogen cycle - Citrobacter freundii complex sp. CFNIH3
KEGG pathway cfq01310
Class: Pathway map

Modules complete in this genome
- Dissimilatory nitrate reduction, nitrate => ammonia (M00530)
